Biosynthesis of unsaturated fatty acids in Lactococcus lactis subsp. cremoris A76
Subsystem of Path2Models BMID000000142711, a genome-scale metabolic model of Lactococcus lactis subsp. cremoris A76. It holds 5 reactions and 6 genes.
The model assigns no subsystems; reactions are grouped by the KEGG pathway of their KEGG reaction, so a group may be only a fragment of its pathway. Arrows are two-way because the pipeline did not curate directions.

1. R07765, EC 1.3.1.93
   H(+) + NADH(2-) + (2E)-Octadecenoyl-[acp] ⇌ Octadecanoyl-[acyl-carrier protein] + NAD(+)  (intracellular)
   Genes: llh_10175

2. R07764, EC 4.2.1.134
   H2O + (2E)-Octadecenoyl-[acp] ⇌ 3-Hydroxyoctadecanoyl-[acp]  (intracellular)
   Genes: llh_10180 or llh_8925

3. R07763, EC 1.1.1.100
   H(+) + 3-Oxostearoyl-[acp] + NADPH ⇌ 3-Hydroxyoctadecanoyl-[acp] + NADP(+)  (intracellular)
   Genes: llh_8835 or llh_8940

4. R07759, EC 1.1.1.-, 1.1.1.211, 1.1.1.330
   H(+) + 3-oxooctadecanoyl-CoA(4-) + NADPH ⇌ 3-hydroxyoctadecanoyl-CoA(4-) + NADP(+)  (intracellular)
   Genes: llh_8835 or llh_8940

5. R07762, EC 2.3.1.179, 2.3.1.199, 2.3.1.41
   CO(2) + 3-Oxostearoyl-[acp] + holo-[acyl-carrier protein] ⇌ carboxyacetyl-[acyl-carrier protein] + palmitoyl-[acyl-carrier protein]  (intracellular)
   Genes: llh_8935